BiGGr 562_28203: Nitrogen Metabolism
Organism: Escherichia coli (genome 562.28203)
17 reactions and 18 genes.
The model file names no subsystems; reactions are grouped by the subsystem or pathway that their identifiers have in BiGG, VMH, KEGG or MetaCyc, so a group may be only a fragment of its pathway.

1. allantoinase, EC 3.5.2.5
   1-(5-hydroxy-2-oxo-2,3-dihydroimidazol-4-yl)urea + H2O -> allantoate + hydron  (cytosol)
   Genes: KMDMHLFH_00554

2. Allantoate amidinohydrolase
   allantoate + H2O + 2 hydron -> CO2 + ammonium + (S)-2-ureidoglycine zwitterion  (cytosol)
   Genes: KMDMHLFH_00558

3. ureidoglycine aminohydrolase
   H2O + (S)-2-ureidoglycine zwitterion -> ammonium + (-)-ureidoglycolate  (cytosol)
   Genes: KMDMHLFH_00557

4. Ureidoglycolate hydrolase, EC 3.5.1.116, 3.5.3.19
   H2O + 2 hydron + (-)-ureidoglycolate -> CO2 + glyoxylate + 2 ammonium  (cytosol)
   Genes: KMDMHLFH_00548

5. Carbamate kinase, EC 2.7.2.2
   ATP(4-) + CO2 + ammonium <-> ADP(3-) + carbamoyl phosphate(2-) + 2 hydron  (cytosol)
   Genes: KMDMHLFH_00563

6. NADH:flavorubredoxin oxidoreductase, EC 1.7.1.14
   hydron + NADH(2-) + 2 nitric oxide -> H2O + dinitrogen oxide + NAD(1-)  (cytosol)
   Genes: KMDMHLFH_02785 and KMDMHLFH_02784

7. Cyanate aminohydrolase, EC 4.2.1.104
   cyanate + hydrogencarbonate + 3 hydron -> 2 CO2 + ammonium  (cytosol)
   Genes: GAP

8. Nitrate reductase (Ubiquinol-8)
   nitrate [periplasm] + ubiquinol-8 [cytosol] -> H2O [periplasm] + nitrite [periplasm] + ubiquinone-8 [cytosol]
   Genes: KMDMHLFH_02288 and KMDMHLFH_02285 and KMDMHLFH_02287 and (KMDMHLFH_02289 and KMDMHLFH_02286)

9. Nitrite Reductase (Menaquinole-8, periplasm)
   2 hydron [periplasm] + 3 menaquinol-8 [cytosol] + nitrite [periplasm] -> 2 H2O [periplasm] + 3 menaquinone-8 [cytosol] + ammonium [periplasm]
   Genes: KMDMHLFH_04384 and KMDMHLFH_04385 and KMDMHLFH_04386 and KMDMHLFH_04387

10. Nitrite Reductase (Ubiquinole-8, periplasm)
   2 hydron [periplasm] + nitrite [periplasm] + 3 ubiquinol-8 [cytosol] -> 2 H2O [periplasm] + ammonium [periplasm] + 3 ubiquinone-8 [cytosol]
   Genes: KMDMHLFH_04384 and KMDMHLFH_04385 and KMDMHLFH_04386 and KMDMHLFH_04387

11. Nitrate reductase (Menaquinol-8) (periplasm)
   menaquinol-8 [cytosol] + nitrate [periplasm] -> H2O [periplasm] + menaquinone-8 [cytosol] + nitrite [periplasm]
   Genes: (KMDMHLFH_02289 and KMDMHLFH_02286) and KMDMHLFH_02285

12. nitric oxide dioxygenase, EC 1.14.12.17
   NADPH(4-) + 2 nitric oxide + 2 dioxygen -> hydron + NADP(3-) + 2 nitrate  (cytosol)
   Genes: KMDMHLFH_02600

13. nitric oxide dioxygenase, EC 1.14.12.17
   NADH(2-) + 2 nitric oxide + 2 dioxygen -> hydron + NAD(1-) + 2 nitrate  (cytosol)
   Genes: KMDMHLFH_02600

14. oxamate transcarbamoylase, EC 2.1.3.5
   oxalurate + phosphate -> carbamoyl phosphate(2-) + oxamate  (cytosol)

15. 4-(2-Aminoethyl)-1,2-benzenediol:oxygen oxidoreductase(deaminating)(flavin-containing), EC 1.4.3.21, 1.4.3.4, 1.4.9.2
   dopaminium(1+) + H2O + dioxygen -> 3,4-dihydroxyphenylacetaldehyde + hydrogen peroxide + ammonium  (periplasm)
   Genes: GAP

16. Tyramine:oxygen oxidoreductase(deaminating)(flavin-containing) (periplasm), EC 1.4.3.21, 1.4.3.22, 1.4.3.4
   H2O + dioxygen + tyraminium -> (4-hydroxyphenyl)acetaldehyde + hydrogen peroxide + ammonium  (periplasm)
   Genes: GAP

17. Phenethylamine oxidase, EC 1.4.3.21, 1.4.3.22, 1.4.3.4
   H2O + dioxygen + 2-phenylethanaminium -> hydrogen peroxide + ammonium + phenylacetaldehyde  (periplasm)
   Genes: GAP